One subsystem of Path2Models BMID000000142836, a genome-scale metabolic model of Clostridium botulinum (strain H04402 065 / Type A5): 11 reactions and 10 genes.
The model assigns no subsystems; reactions are grouped by the KEGG pathway of their KEGG reaction, so a group may be only a fragment of its pathway. Arrows are two-way because the pipeline did not curate directions.

reaction | equation | compartment | EC | gene rule | PMID
alpha-D-Glucose 1-phosphate 1,6-phosphomutase | alpha-D-glucose 6-phosphate(2-) ⇌ alpha-D-glucose 1-phosphate(2-) | intracellular | 5.4.2.10, 5.4.2.2, 5.4.2.5, 5.4.2.6, 5.4.2.8 | H04402_03196 | -
UTP:alpha-D-glucose-1-phosphate uridylyltransferase | H(+) + diphosphate(3-) + UDP-D-glucose(2-) ⇌ H(+) + UTP (3-) + alpha-D-glucose 1-phosphate(2-) | intracellular | 2.7.7.9 | H04402_03194 | -
UTP:D-Tagatose 6-phosphate 1-phosphotransferase | 2 H(+) + D-tagatose 1,6-bisphosphate + UDP ⇌ UTP (3-) + D-tagatofuranose 6-phosphate(2-) | intracellular | 2.7.1.11 | H04402_02018 or H04402_03472 | -
ATP:D-tagatose-6-phosphate 1-phosphotransferase | H(+) + D-tagatose 1,6-bisphosphate + ADP ⇌ ATP + D-tagatofuranose 6-phosphate(2-) | intracellular | 2.7.1.11, 2.7.1.144, 2.7.1.145, 2.7.1.56 | H04402_02018 or H04402_03472 | -
CTP:D-Tagatose 6-phosphate 1-phosphotransferase | 2 H(+) + D-tagatose 1,6-bisphosphate + CDP ⇌ CTP(3-) + D-tagatofuranose 6-phosphate(2-) | intracellular | 2.7.1.11 | H04402_02018 or H04402_03472 | -
ITP:D-Tagatose 6-phosphate 1-phosphotransferase | 2 H(+) + D-tagatose 1,6-bisphosphate + IDP ⇌ ITP(3-) + D-tagatofuranose 6-phosphate(2-) | intracellular | 2.7.1.11 | H04402_02018 or H04402_03472 | -
ATP:alpha-D-glucose 6-phosphotransferase | H(+) + alpha-D-glucose 6-phosphate(2-) + ADP ⇌ ATP + alpha-D-glucose | intracellular | 2.7.1.1, 2.7.1.2 | H04402_01673 | -
alpha-D-Glucose 6-phosphate phosphohydrolase | H2O + alpha-D-glucose 6-phosphate(2-) ⇌ phosphate + alpha-D-glucose | intracellular | 3.1.3.9 | H04402_01673 | -
D-tagatose 1,6-bisphosphate D-glyceraldehyde-3-phosphate-lyase (glycerone-phosphate-forming) | D-tagatose 1,6-bisphosphate ⇌ D-glyceraldehyde 3-phosphate + glycerone phosphate | intracellular | 4.1.2.40 | H04402_02019 | -
sucrose glucohydrolase | sucrose + H2O ⇌ beta-D-fructofuranose + D-glucopyranose | intracellular | 3.2.1.10, 3.2.1.20, 3.2.1.26, 3.2.1.48 | H04402_01674 | -
UDP-glucose 4-epimerase | UDP-D-glucose(2-) ⇌ UDP-alpha-D-galactose | intracellular | 5.1.3.2 | H04402_02102 or H04402_02774 or H04402_02860 | -

Subsystem: Galactose metabolism